Alanine, aspartate and glutamate metabolism - Leclercia sp. LSNIH3
KEGG pathway leh00250
Organism: Leclercia sp. LSNIH3 (Prokaryotes > Bacteria > Enterobacteria > Leclercia)
Projected from a reference pathway through KEGG orthologs, so not all of it need apply to this organism.
Class: Metabolism > Amino acid metabolism

[GABA (gamma-Aminobutyrate) shunt (module M00027, partly present)]
1. L-Glutamate => 4-Aminobutanoate. Reaction R00261. No gene is listed for this step.
2. 4-Aminobutanoate <=> Succinate semialdehyde. 4-Aminobutanoate + 2-Oxoglutarate <=> Succinate semialdehyde + L-Glutamate (R01648, EC 2.6.1.19). Catalysed by 4-aminobutyrate aminotransferase / (S)-3-amino-2-methylpropionate transaminase / 5-aminovalerate transaminase: C3F35_09150.
3. Succinate semialdehyde => Succinate. Succinate semialdehyde + NAD+ + H2O <=> Succinate + NADH + H+ (R00713, EC 1.2.1.16, 1.2.1.24). Catalysed by succinate-semialdehyde dehydrogenase / glutarate-semialdehyde dehydrogenase: C3F35_08890, C3F35_09145, gabD (C3F35_14330), C3F35_26265; succinate-semialdehyde dehydrogenase: C3F35_00635. Alternatively: Succinate semialdehyde + NADP+ + H2O <=> Succinate + NADPH + H+ (R00714, EC 1.2.1.16, 1.2.1.79). Catalysed by succinate-semialdehyde dehydrogenase / glutarate-semialdehyde dehydrogenase: C3F35_08890, C3F35_09145, gabD, C3F35_26265; succinate-semialdehyde dehydrogenase: C3F35_00635.

[Further reactions]
* L-Glutamate <=> Ammonia + 2-Oxoglutarate. L-Glutamate + NADP+ + H2O <=> 2-Oxoglutarate + Ammonia + NADPH + H+ (R00248, EC 1.4.1.13, 1.4.1.4). Catalysed by glutamate dehydrogenase (NADP+): C3F35_02265; glutamate synthase (NADPH) large chain: C3F35_14430; glutamate synthase (NADPH) small chain: C3F35_14420.
* L-Glutamine + 2-Oxoglutarate => L-Glutamate. 2 L-Glutamate + NADP+ <=> L-Glutamine + 2-Oxoglutarate + NADPH + H+ (R00114, EC 1.4.1.13). Catalysed by glutamate synthase (NADPH) large chain: C3F35_14430; glutamate synthase (NADPH) small chain: C3F35_14420.
* L-Glutamate => L-Glutamine. ATP + L-Glutamate + Ammonia <=> ADP + Orthophosphate + L-Glutamine (R00253, EC 6.3.1.2). Catalysed by glutamine synthetase: glnA (C3F35_11965).
* L-Glutamine => Ammonia + L-Glutamate. L-Glutamine + H2O <=> L-Glutamate + Ammonia (R00256, EC 3.5.1.2, 6.3.5.5). Catalysed by glutaminase: C3F35_00625; carbamoyl-phosphate synthase large subunit: carB (C3F35_08270), C3F35_20360; carbamoyl-phosphate synthase small subunit: C3F35_08275.
* L-Glutamine => Carbamoyl phosphate. 2 ATP + L-Glutamine + HCO3- + H2O <=> 2 ADP + Orthophosphate + L-Glutamate + Carbamoyl phosphate (R00575, EC 6.3.5.5). Catalysed by carbamoyl-phosphate synthase large subunit: carB, C3F35_20360; carbamoyl-phosphate synthase small subunit: C3F35_08275.
* 2-Oxoglutaramate => 2-Oxoglutarate. 2-Oxoglutaramate + H2O <=> 2-Oxoglutarate + Ammonia (R00269, EC 3.5.1.3). Catalysed by omega-amidase: C3F35_07425.
* L-Glutamine => D-Glucosamine 6-phosphate. L-Glutamine + D-Fructose 6-phosphate <=> L-Glutamate + D-Glucosamine 6-phosphate (R00768, EC 2.6.1.16). Catalysed by glutamine---fructose-6-phosphate transaminase (isomerizing): glmS (C3F35_11730).
* L-Glutamine => 5-Phosphoribosylamine. 5-Phosphoribosylamine + Diphosphate + L-Glutamate <=> L-Glutamine + 5-Phospho-alpha-D-ribose 1-diphosphate + H2O (R01072, EC 2.4.2.14). Catalysed by amidophosphoribosyltransferase: C3F35_18850.
* (S)-1-Pyrroline-5-carboxylate <=> L-Glutamate. (S)-1-Pyrroline-5-carboxylate + NAD+ + 2 H2O <=> L-Glutamate + NADH + H+ (R00707, EC 1.2.1.88). Catalysed by RHH-type transcriptional regulator, proline utilization regulon repressor / proline dehydrogenase / delta 1-pyrroline-5-carboxylate dehydrogenase: putA (C3F35_03145).
* (S)-1-Pyrroline-5-carboxylate <=> L-Glutamate. (S)-1-Pyrroline-5-carboxylate + NADP+ + 2 H2O <=> L-Glutamate + NADPH + H+ (R00708, EC 1.2.1.88). Catalysed by RHH-type transcriptional regulator, proline utilization regulon repressor / proline dehydrogenase / delta 1-pyrroline-5-carboxylate dehydrogenase: putA.
* L-Alanine <=> Pyruvate. L-Alanine + 2-Oxoglutarate <=> Pyruvate + L-Glutamate (R00258, EC 2.6.1.2). Catalysed by alanine-synthesizing transaminase: C3F35_18955.
* 2-Oxosuccinamate => Oxaloacetate. 2-Oxosuccinamate + H2O <=> Oxaloacetate + Ammonia (R00348, EC 3.5.1.3). Catalysed by omega-amidase: C3F35_07425.
* L-Aspartate <=> Oxaloacetate. L-Aspartate + 2-Oxoglutarate <=> Oxaloacetate + L-Glutamate (R00355, EC 2.6.1.1). Catalysed by aspartate aminotransferase: C3F35_03825.
* L-Aspartate => Oxaloacetate. L-Aspartate + H2O + Oxygen <=> Oxaloacetate + Ammonia + Hydrogen peroxide (R00357, EC 1.4.3.16). Catalysed by L-aspartate oxidase: C3F35_17600.
* L-Aspartate => L-Asparagine. ATP + L-Aspartate + Ammonia <=> AMP + Diphosphate + L-Asparagine (R00483, EC 6.3.1.1). Catalysed by aspartate--ammonia ligase: C3F35_11810.
* L-Asparagine => L-Aspartate. L-Asparagine + H2O <=> L-Aspartate + Ammonia (R00485, EC 3.5.1.1). Catalysed by L-asparaginase: C3F35_02295; L-asparaginase / beta-aspartyl-peptidase: C3F35_04530.
* L-Aspartate => Fumarate. L-Aspartate <=> Fumarate + Ammonia (R00490, EC 4.3.1.1). Catalysed by aspartate ammonia-lyase: aspA (C3F35_09915).
* L-Aspartate <=> L-Asparagine. ATP + L-Aspartate + L-Glutamine + H2O <=> AMP + Diphosphate + L-Asparagine + L-Glutamate (R00578, EC 6.3.5.4). Catalysed by asparagine synthase (glutamine-hydrolysing): asnB (C3F35_05290).
* L-Aspartate => N6-(1,2-Dicarboxyethyl)-AMP. GTP + IMP + L-Aspartate <=> GDP + Orthophosphate + N6-(1,2-Dicarboxyethyl)-AMP (R01135, EC 6.3.4.4). Catalysed by adenylosuccinate synthase: purA (C3F35_09720).
* N6-(1,2-Dicarboxyethyl)-AMP => Fumarate. N6-(1,2-Dicarboxyethyl)-AMP <=> Fumarate + AMP (R01083, EC 4.3.2.2). Catalysed by adenylosuccinate lyase: C3F35_02555.
* L-Aspartate => N-Carbamoyl-L-aspartate. Carbamoyl phosphate + L-Aspartate <=> Orthophosphate + N-Carbamoyl-L-aspartate (R01397, EC 2.1.3.2). Catalysed by aspartate carbamoyltransferase catalytic subunit: C3F35_09265; aspartate carbamoyltransferase regulatory subunit: C3F35_09270.
* L-Aspartate => N-(L-Arginino)succinate. ATP + L-Citrulline + L-Aspartate <=> AMP + Diphosphate + N-(L-Arginino)succinate (R01954, EC 6.3.4.5). Catalysed by argininosuccinate synthase: C3F35_14685.
* N-(L-Arginino)succinate => Fumarate. N-(L-Arginino)succinate <=> Fumarate + L-Arginine (R01086, EC 4.3.2.1). Catalysed by argininosuccinate lyase: C3F35_12460.
